iRhto1108C (ranaabarghout/kinGEMs): Histidine metabolism
Organism: an organism or community that the file does not name
11 reactions and 13 genes.
The model file names no subsystems; reactions are grouped by the subsystem or pathway that their identifiers have in BiGG, VMH, KEGG or MetaCyc, so a group may be only a fragment of its pathway.

1. phosphoribosylpyrophosphate synthetase, EC 2.7.6.1
   ATP + ribose-5-phosphate => AMP + H+ + PRPP  (cytoplasm)
   Genes: PRS3 [rt2777] and PRS2 [rt8224]

2. ATP phosphoribosyltransferase, EC 2.4.2.17
   ATP + H+ + PRPP => diphosphate + 5-phosphoribosyl-ATP  (cytoplasm)
   Genes: HIS1 [rt1520]

3. phosphoribosyl-ATP pyrophosphatase, EC 3.5.4.19
   H2O + 5-phosphoribosyl-ATP => 2 H+ + diphosphate + 1-(5-phosphoribosyl)-5'-AMP  (cytoplasm)
   Genes: HIS4 [rt3278]

4. phosphoribosyl-AMP cyclohydrolase, EC 3.5.4.19
   H2O + 1-(5-phosphoribosyl)-5'-AMP => 1-(5-phospho-D-ribosyl)-5-[(5-phospho-D-ribosylamino)methylideneamino]imidazole-4-carboxamide  (cytoplasm)
   Genes: HIS4 [rt3278]

5. 1-(5-phosphoribosyl)-5-[(5-phosphoribosylamino)methylideneamino)imidazole-4-carboxamide isomerase, EC 5.3.1.16
   1-(5-phospho-D-ribosyl)-5-[(5-phospho-D-ribosylamino)methylideneamino]imidazole-4-carboxamide => 5-[(5-phospho-1-deoxy-D-ribulos-1-ylamino)methylideneamino]-1-(5-phospho-D-ribosyl)imidazole-4-carboxamide  (cytoplasm)
   Genes: HIS6 [rt3242]

6. Imidazole-glycerol-3-phosphate synthase, EC 2.4.2.-
   L-glutamine + 5-[(5-phospho-1-deoxy-D-ribulos-1-ylamino)methylideneamino]-1-(5-phospho-D-ribosyl)imidazole-4-carboxamide => AICAR + D-erythro-1-(imidazol-4-yl)glycerol 3-phosphate + L-glutamate + H+  (cytoplasm)
   Genes: HIS7 [rt0716]

7. imidazoleglycerol-phosphate dehydratase, EC 4.2.1.19
   D-erythro-1-(imidazol-4-yl)glycerol 3-phosphate => H2O + 3-(imidazol-4-yl)-2-oxopropyl dihydrogen phosphate  (cytoplasm)
   Genes: HIS3 [rt0339]

8. histidinol-phosphate transaminase, EC 2.6.1.9
   L-glutamate + 3-(imidazol-4-yl)-2-oxopropyl dihydrogen phosphate => 2-oxoglutarate + L-histidinol phosphate  (cytoplasm)
   Genes: HIS5 [rt4862]

9. histidinol-phosphatase, EC 3.1.3.15
   H2O + L-histidinol phosphate => L-histidinol + phosphate  (cytoplasm)
   Genes: HIS2 [rt1838]

10. histidinol dehydrogenase, EC 3.5.4.19
   H2O + L-histidinol + 2 NAD => 3 H+ + L-histidine + 2 NADH  (cytoplasm)
   Genes: HIS4 [rt3278]

11. hnRNP arginine N-methyltransferase, EC 2.1.1.-
   S-adenosyl-L-methionine + L-histidine => N(pros)-methyl-L-histidine + S-adenosyl-L-homocysteine + H+  (cytoplasm)
   Genes: HMT1 [rt7912] or RMT2 [rt7917] or BUD23 [rt3356] or rt1648